Nitrogen metabolism in an organism or community that the file does not name
Subsystem of iM1515_updated (IdunBurgos/SteadierCom-Case-Studies), a genome-scale metabolic model of an organism or community that the file does not name. It holds 17 reactions and 19 genes.
The model file names no subsystems; reactions are grouped by the subsystem or pathway that their identifiers have in BiGG, VMH, KEGG or MetaCyc, so a group may be only a fragment of its pathway.

- Allantoin + H2O -> Allantoate + H+ in the cytosol. Allantoinase (EC 3.5.2.5), encoded by allB.
- Allantoate + H2O + 2 H+ -> CO2 + Ammonium + S-ureidoglycine in the cytosol. Allantoate amidinohydrolase, encoded by allC.
- H2O + S-ureidoglycine -> Ammonium + (-)-Ureidoglycolate in the cytosol. Ureidoglycine aminohydrolase, encoded by allE.
- H2O + 2 H+ + (-)-Ureidoglycolate -> CO2 + Glyoxylate + 2 Ammonium in the cytosol. Ureidoglycolate hydrolase (EC 3.5.3.19, 3.5.1.116), encoded by allA.
- Cyanate + 3 H+ + Bicarbonate -> 2 CO2 + Ammonium in the cytosol. Cyanate aminohydrolase (EC 4.2.1.104), encoded by cynS.
- ATP + CO2 + Ammonium <-> ADP + Carbamoyl phosphate + 2 H+ in the cytosol. Carbamate kinase (EC 2.7.2.2), encoded by ybcF.
- Nitrate [periplasm] + Ubiquinol-8 [cytosol] -> H2O [periplasm] + Nitrite [periplasm] + Ubiquinone-8 [cytosol]. Nitrate reductase (Ubiquinol-8), encoded by napG and napC and napH and napA and napB.
- 2 H+ [periplasm] + 3 Menaquinol 8 [cytosol] + Nitrite [periplasm] -> 2 H2O [periplasm] + 3 Menaquinone 8 [cytosol] + Ammonium [periplasm]. Nitrite Reductase (Menaquinole-8, periplasm), encoded by nrfA and nrfB and nrfC and nrfD.
- 2 H+ [periplasm] + Nitrite [periplasm] + 3 Ubiquinol-8 [cytosol] -> 2 H2O [periplasm] + Ammonium [periplasm] + 3 Ubiquinone-8 [cytosol]. Nitrite Reductase (Ubiquinole-8, periplasm), encoded by nrfA and nrfB and nrfC and nrfD.
- Menaquinol 8 [cytosol] + Nitrate [periplasm] -> H2O [periplasm] + Menaquinone 8 [cytosol] + Nitrite [periplasm]. Nitrate reductase (Menaquinol-8) (periplasm) (EC 1.7.99.4), encoded by napA and napB and napC.
- Nicotinamide adenine dinucleotide phosphate - reduced + 2 Nitric oxide + 2 O2 -> H+ + Nicotinamide adenine dinucleotide phosphate + 2 Nitrate in the cytosol. Nitric oxide dioxygenase (EC 1.14.12.17), encoded by hmp.
- Nicotinamide adenine dinucleotide - reduced + 2 Nitric oxide + 2 O2 -> H+ + Nicotinamide adenine dinucleotide + 2 Nitrate in the cytosol. Nitric oxide dioxygenase (EC 1.14.12.17), encoded by hmp.
- H+ + Nicotinamide adenine dinucleotide - reduced + 2 Nitric oxide -> H2O + Nitrous oxide + Nicotinamide adenine dinucleotide in the cytosol. NADH:flavorubredoxin oxidoreductase (EC 1.7.1.14), encoded by norW and norV.
- Dopamine + H2O + O2 -> 3,4-Dihydroxyphenylacetaldehyde + Hydrogen peroxide + Ammonium in the periplasm. 4-(2-Aminoethyl)-1,2-benzenediol:oxygen oxidoreductase(deaminating)(flavin-containing) (EC 1.4.3.4, 1.4.9.2, 1.4.3.21, 1.4.99.4), encoded by tynA.
- H2O + O2 + Tyramine -> 4-Hydroxyphenylacetaldehyde + Hydrogen peroxide + Ammonium in the periplasm. Tyramine:oxygen oxidoreductase(deaminating)(flavin-containing) (periplasm) (EC 1.4.3.4, 1.4.3.22, 1.4.9.2, 1.4.3.21, 1.4.99.4), encoded by tynA.
- H2O + O2 + Phenethylamine -> Hydrogen peroxide + Ammonium + Phenylacetaldehyde in the periplasm. Phenethylamine oxidase (EC 1.4.3.4, 1.4.3.22, 1.4.3.21, 1.4.3.6), encoded by tynA.
- Oxalureate + Phosphate -> Carbamoyl phosphate + Oxamate in the cytosol. Oxamate transcarbamoylase (EC 2.1.3.5), no gene assigned.